AGORA 1.03 Enterococcus casseliflavus ATCC 12755: Pentose and glucuronate interconversions
Organism: Enterococcus casseliflavus ATCC 12755
17 reactions and 28 genes.

- D-ribulose 5-phosphate(2-) <-> D-Arabinose 5-phosphate in the cytosol. arabinose-5-phosphate isomerase (EC 5.3.1.13), encoded by g.3600.peg.1762.
- L-arabinitol + Nicotinamide adenine dinucleotide phosphate <-> L-arabinose + proton + Nicotinamide adenine dinucleotide phosphate - reduced in the cytosol. L-arabinitol:NADP oxidoreductase, encoded by g.3600.peg.186 or g.3600.peg.1325 or g.3600.peg.2403 or g.3600.peg.230.
- L-arabinose <-> L-Ribulose in the cytosol. L-arabinose isomerase (EC 5.3.1.4, 5.3.1.5), encoded by g.3600.peg.853 or (g.3600.peg.2211 or g.3600.peg.826 or g.3600.peg.2396).
- D-ribose <-> D-ribulose in the cytosol. D ribose aldose ketose isomerase, encoded by g.3600.peg.3133.
- D-glucuronate <-> D-Fructuronate in the cytosol. glucuronate isomerase (D-glucuronate) (EC 5.3.1.12), encoded by g.3600.peg.1314 or g.3600.peg.2345.
- D-Mannonate + Nicotinamide adenine dinucleotide <-> D-Fructuronate + proton + Nicotinamide adenine dinucleotide - reduced in the cytosol. Mannonate oxidoreductase (EC 1.1.1.57), encoded by g.3600.peg.2363.
- D-Galacturonate <-> D-Tagaturonate in the cytosol. glucuronate isomerase (D-galacturonate) (EC 5.3.1.12), encoded by g.3600.peg.2345 or g.3600.peg.1314.
- D-Altronate + Nicotinamide adenine dinucleotide <-> proton + Nicotinamide adenine dinucleotide - reduced + D-Tagaturonate in the cytosol. tagaturonate reductase (EC 1.1.1.58), encoded by g.3600.peg.1061.
- proton + (R)-lactaldehyde + Nicotinamide adenine dinucleotide - reduced <-> (R)-propane-1,2-diol + Nicotinamide adenine dinucleotide in the cytosol. lacaldehyde reductase (R-propane-1,2-diol forming) (EC 1.1.1.77), encoded by g.3600.peg.2482.
- D-Mannonate -> 2-Dehydro-3-deoxy-D-gluconate + Water in the cytosol. D-mannonate hydrolyase (EC 4.2.1.8), encoded by g.3600.peg.2407 or g.3600.peg.1880.
- 2-Dehydro-3-deoxy-D-gluconate + ATP -> 2-Dehydro-3-deoxy-D-gluconate 6-phosphate + ADP + proton in the cytosol. 2-dehydro-3-deoxygluconokinase (EC 2.7.1.178, 2.7.1.45), encoded by 888066.3.peg.2140.
- L-Ribulose 5-phosphate <-> L-Xylulose 5-phosphate in the cytosol. L-ribulose-5-phosphate 3-epimerase, encoded by 888066.3.peg.2317 or 888066.3.peg.499 or 888066.3.peg.95.
- L-Ribulose 5-phosphate <-> D-xylulose 5-phosphate(2-) in the cytosol. L-ribulose-phosphate 4-epimerase (EC 5.1.3.4), encoded by g.3600.peg.271 or g.3600.peg.122.
- ATP + L-xylulose <-> ADP + proton + L-Xylulose 1-phosphate in the cytosol. Rhamnulokinase, encoded by g.3600.peg.2784.
- L-Xylulose 1-phosphate -> Dihydroxyacetone phosphate + glycolaldehyde in the cytosol. Rhamnulose-1-phosphate aldolase (xylulose-1-phosphate), encoded by g.3600.peg.902.
- Water + 2 Nicotinamide adenine dinucleotide + UDPglucose <-> 3 proton + 2 Nicotinamide adenine dinucleotide - reduced + UDP-D-glucuronate in the cytosol. UDPglucoseNAD+ oxidoreductase, encoded by g.3600.peg.3410.
- aldehydo-D-xylose <-> D-xylulose in the cytosol. xylose isomerase (EC 5.3.1.5), encoded by g.3600.peg.1208 or g.3600.peg.1873.